Metabolic pathways - Lagopus muta (rock ptarmigan) (part 7 of 13)
KEGG pathway lmut01100
Organism: Lagopus muta (rock ptarmigan) (Eukaryotes > Animals > Birds > Galliformes)
Genes are placed on KEGG's reference pathway by orthology. The organism may not use every step.

Further reactions:
- dTDP-glucose <=> dTDP-4-oxo-6-deoxy-D-glucose. dTDP-glucose <=> dTDP-4-oxo-6-deoxy-D-glucose + H2O (R06513, EC 4.2.1.46). Catalysed by dTDP-glucose 4,6-dehydratase: TGDS (125697871).
- N-Acetyl-alpha-D-galactosamine 1-phosphate <=> UDP-N-acetyl-D-galactosamine. UTP + N-Acetyl-alpha-D-galactosamine 1-phosphate <=> Diphosphate + UDP-N-acetyl-D-galactosamine (R10183, EC 2.7.7.83). Catalysed by UDP-N-acetylglucosamine/UDP-N-acetylgalactosamine diphosphorylase: UAP1, UAP1L1.
- Progesterone <=> 11-Deoxycorticosterone. Progesterone + [Reduced NADPH---hemoprotein reductase] + Oxygen <=> 11-Deoxycorticosterone + [Oxidized NADPH---hemoprotein reductase] + H2O (R02213, EC 1.14.14.16). Catalysed by steroid 21-monooxygenase: 125686259.
- Glycerone <=> Glycerone phosphate. ATP + Glycerone <=> ADP + Glycerone phosphate (R01011, EC 2.7.1.29). Catalysed by triose/dihydroxyacetone kinase / FAD-AMP lyase (cyclizing): TKFC (125695312).
- L-Arginine <=> Agmatine. L-Arginine <=> Agmatine + CO2 (R00566, EC 4.1.1.19). Catalysed by arginine decarboxylase: AZIN2 (125703953).
- (S)-Malate <=> Pyruvate + CO2. (S)-Malate + NADP+ <=> Pyruvate + CO2 + NADPH + H+ (R00216, EC 1.1.1.40). Catalysed by malate dehydrogenase (oxaloacetate-decarboxylating)(NADP+): ME1 (125688638), ME3 (125691125).
- Sulfate <=> Adenylyl sulfate. ATP + Sulfate <=> Diphosphate + Adenylyl sulfate (R00529, EC 2.7.7.4). Catalysed by 3'-phosphoadenosine 5'-phosphosulfate synthase: PAPSS1 (125692238), PAPSS2 (125693104).
- Adenylyl sulfate <=> 3'-Phosphoadenylyl sulfate. ATP + Adenylyl sulfate <=> ADP + 3'-Phosphoadenylyl sulfate (R00509, EC 2.7.1.25). Catalysed by 3'-phosphoadenosine 5'-phosphosulfate synthase: PAPSS1, PAPSS2.
- 2,5-Dioxopentanoate <=> 2-Oxoglutarate. 2,5-Dioxopentanoate + NADP+ + H2O <=> 2-Oxoglutarate + NADPH + H+ (R00264, EC 1.2.1.3). Catalysed by aldehyde dehydrogenase (NAD+): ALDH2, ALDH3A2.
- Phenylpyruvate <=> L-Phenylalanine. L-Phenylalanine + 2-Oxoglutarate <=> Phenylpyruvate + L-Glutamate (R00694, EC 2.6.1.1, 2.6.1.5). Catalysed by tyrosine aminotransferase: TAT; aspartate aminotransferase, cytoplasmic: GOT1; aspartate aminotransferase, mitochondrial: GOT2.
- Vitamin D3 <=> Calcidiol. Calcidiol + [Oxidized NADPH---hemoprotein reductase] + H2O <=> Vitamin D3 + [Reduced NADPH---hemoprotein reductase] + Oxygen (R03611, EC 1.14.14.24). Catalysed by vitamin D 25-hydroxylase: 125694662.
- alpha-D-Glucose 6-phosphate <=> D-Glucose 1-phosphate. D-Glucose 1-phosphate <=> alpha-D-Glucose 6-phosphate (R00959, EC 5.4.2.2). Catalysed by phosphoglucomutase: PGM1; phosphoglucomutase / phosphopentomutase: PGM2 (125692216).
- L-Glutamate 5-semialdehyde <=> L-Glutamate. L-Glutamate 5-semialdehyde + NADP+ + H2O <=> L-Glutamate + NADPH + H+ (R13148, EC 1.2.1.88). Catalysed by 1-pyrroline-5-carboxylate dehydrogenase: ALDH4A1 (125703367).
- D-Mannose 6-phosphate <=> 3-Deoxy-D-glycero-D-galacto-non-2-ulopyranosonate 9-phosphate. Phosphoenolpyruvate + D-Mannose 6-phosphate + H2O <=> 3-Deoxy-D-glycero-D-galacto-non-2-ulopyranosonate 9-phosphate + Orthophosphate (R11439, EC 2.5.1.132). Catalysed by sialic acid synthase: 125687047, 125687392.
- 3-Deoxy-D-glycero-D-galacto-non-2-ulopyranosonate <=> CMP-3-deoxy-D-glycero-D-galacto-non-2-ulopyranosonate. CTP + 3-Deoxy-D-glycero-D-galacto-non-2-ulopyranosonate <=> Diphosphate + CMP-3-deoxy-D-glycero-D-galacto-non-2-ulopyranosonate (R11441, EC 2.7.7.92). Catalysed by N-acylneuraminate/3-deoxy-D-glycero-D-galacto-nononate cytidylyltransferase: CMAS.
- UDP-glucuronate <=> UDP-D-xylose. UDP-glucuronate <=> UDP-D-xylose + CO2 (R01384, EC 4.1.1.35). Catalysed by UDP-glucuronate decarboxylase: UXS1 (125688135).
- myo-Inositol <=> D-Glucuronate. myo-Inositol + Oxygen <=> D-Glucuronate + H2O (R01184, EC 1.13.99.1). Catalysed by inositol oxygenase: MIOX (125684199).
- L-Ornithine <=> Putrescine. L-Ornithine <=> Putrescine + CO2 (R00670, EC 4.1.1.17). Catalysed by ornithine decarboxylase: ODC1 (125689878).
- Lc3Cer <=> Paragloboside. UDP-D-galactose + Lc3Cer <=> UDP + Paragloboside (R05977, EC 2.4.1.275, 2.4.1.-). Catalysed by beta-1,4-galactosyltransferase 1: B4GALT1; beta-1,4-galactosyltransferase 2: B4GALT2; beta-1,4-galactosyltransferase 3: B4GALT3; beta-1,4-galactosyltransferase 4: B4GALT4 (125688131).
- Hexadecanoic acid <=> Palmitoyl-CoA. ATP + Hexadecanoic acid + CoA <=> AMP + Palmitoyl-CoA + Diphosphate (R01280, EC 6.2.1.3). Catalysed by long-chain-fatty-acid---CoA ligase: ACSL1 (125692756), ACSL5 (125693545), ACSL3 (125697874), ACSL4 (125699569), ACSL6 (125700059); long-chain-fatty-acid---CoA ligase: ACSBG2 (125685115), ACSBG1 (125697965).
- Ubiquinone + NADH + H+ => Ubiquinol + NAD+. Ubiquinone + NADH + H+ + 4 H+ <=> Ubiquinol + NAD+ + 4 H+ (R11945, EC 7.1.1.2). Catalysed by NADH-ubiquinone oxidoreductase chain 1: ND1 (31079457); NADH-ubiquinone oxidoreductase chain 2: ND2 (31079460); NADH-ubiquinone oxidoreductase chain 3: ND3 (31079469); NADH-ubiquinone oxidoreductase chain 4: ND4 (31079447); NADH-ubiquinone oxidoreductase chain 4L: ND4L (31079470); NADH-ubiquinone oxidoreductase chain 5: ND5 (31079473); NADH-ubiquinone oxidoreductase chain 6: ND6 (31079475); NADH dehydrogenase (ubiquinone) Fe-S protein 1: NDUFS1 (125697120); NADH dehydrogenase (ubiquinone) Fe-S protein 3: NDUFS3 (125694543); NADH dehydrogenase (ubiquinone) Fe-S protein 7: NDUFS7 (125685066); NADH dehydrogenase (ubiquinone) Fe-S protein 8: NDUFS8 (125695341); NADH dehydrogenase (ubiquinone) flavoprotein 1: NDUFV1 (125695322); NADH dehydrogenase (ubiquinone) flavoprotein 2: NDUFV2 (125690351).
- Ubiquinone + Succinate <=> Ubiquinol + Fumarate (R13223, EC 1.3.5.1). Catalysed by succinate dehydrogenase (ubiquinone) flavoprotein subunit: SDHA; succinate dehydrogenase (ubiquinone) iron-sulfur subunit: SDHB.
- D-Ribose 5-phosphate <=> 5-Phospho-alpha-D-ribose 1-diphosphate. ATP + D-Ribose 5-phosphate <=> AMP + 5-Phospho-alpha-D-ribose 1-diphosphate (R01049, EC 2.7.6.1). Catalysed by ribose-phosphate pyrophosphokinase: PRPS2 (125686848), PRPS1 (125699762).
- (Glc)3 (GlcNAc)2 (Man)9 (PP-Dol)1 + Protein asparagine <=> Dolichyl diphosphate + (Glc)3 (GlcNAc)2 (Man)9 (Asn)1. Protein asparagine + G00008 <=> Dolichyl diphosphate + G00009 (R05976, EC 2.4.99.18). Catalysed by dolichyl-diphosphooligosaccharide---protein glycosyltransferase subunit 4: OST4 (125689831); dolichyl-diphosphooligosaccharide---protein glycosyltransferase: STT3B (125695750), STT3A (125703742); dolichyl-diphosphooligosaccharide---protein glycosyltransferase subunit 1 (ribophorin I): RPN1 (125698616); dolichyl-diphosphooligosaccharide---protein glycosyltransferase subunit 2 (ribophorin II): RPN2 (125701240); dolichyl-diphosphooligosaccharide---protein glycosyltransferase subunit DAD1/OST2: DAD1 (125684729); dolichyl-diphosphooligosaccharide---protein glycosyltransferase subunit DDOST/WBP1: DDOST (125703285).
- ADP + Orthophosphate <=> ATP + H2O. ATP + H2O <=> ADP + Orthophosphate (R00086, EC 3.6.1.15, 3.6.1.5, 3.6.1.-). Catalysed by adenosinetriphosphatase: ENTPD2 (125702717); apyrase: ENTPD1 (125693318), ENTPD3 (125696484), 125702606, 125702609, 125702610; nucleoside-triphosphatase: NTPCR (125688692).
- Malonyl-[acyl-carrier protein] + Hexadecanoyl-[acp] <=> 3-Oxostearoyl-[acp]. Hexadecanoyl-[acp] + Malonyl-[acyl-carrier protein] <=> 3-Oxostearoyl-[acp] + Acyl-carrier protein + CO2 (R07762, EC 2.3.1.179, 2.3.1.199). Catalysed by 3-oxoacyl-[acyl-carrier-protein] synthase II: OXSM; elongation of very long chain fatty acids protein 6: ELOVL6 (125692205), ELOVL3 (125693952).
- Octanoyl-[acp] <=> Octanoic acid. Octanoyl-[acp] + H2O <=> Acyl-carrier protein + Octanoic acid (R08157, EC 3.1.2.21). Catalysed by medium-chain acyl-[acyl-carrier-protein] hydrolase: OLAH.
- Decanoyl-[acp] <=> Decanoic acid. Decanoyl-[acp] + H2O <=> Acyl-carrier protein + Decanoic acid (R08158, EC 3.1.2.21). Catalysed by medium-chain acyl-[acyl-carrier-protein] hydrolase: OLAH.
- Tetradecanoyl-[acp] <=> Tetradecanoic acid. Tetradecanoyl-[acp] + H2O <=> Acyl-carrier protein + Tetradecanoic acid (R08159, EC 3.1.2.14). Catalysed by fatty acid synthase, animal type: FASN.
- Hexadecanoyl-[acp] <=> Hexadecanoic acid. Hexadecanoyl-[acp] + H2O <=> Acyl-carrier protein + Hexadecanoic acid (R01706, EC 2.3.1.85). Catalysed by fatty acid synthase, animal type: FASN.
- Hexadecanoic acid <=> Palmitoyl-CoA. Palmitoyl-CoA + H2O <=> CoA + Hexadecanoic acid (R01274, EC 3.1.2.2, 3.1.2.22). Catalysed by acyl-coenzyme A thioesterase 1/2/4: 125694807, 125694811, 125695542; palmitoyl-protein thioesterase: PPT1 (125703786); acyl-coenzyme A thioesterase 7: ACOT7 (125703423).
- Links Retinyl palmitate and Hexadecanoic acid + Retinol. Retinyl palmitate + H2O <=> Retinol + Hexadecanoic acid (R02368, EC 3.1.1.-). Catalysed by patatin-like phospholipase domain-containing protein 4: PNPLA4 (125685482).
- Retinol <=> Retinal. Retinol + NAD+ <=> Retinal + NADH + H+ (R02124, EC 1.1.1.1, 1.1.1.105). Catalysed by S-(hydroxymethyl)glutathione dehydrogenase / alcohol dehydrogenase: 125691662; retinol dehydrogenase / 3alpha-hydroxysteroid dehydrogenase: DHRS9; retinol dehydrogenase 16: 125685556; alcohol dehydrogenase 1/7: 125691657, 125691659, 125691660, 125691663; all-trans-retinol dehydrogenase (NAD+): 125691044, 125691046; dehydrogenase/reductase SDR family member 7C: DHRS7C (125702365).
- Retinal <=> beta-Carotene. beta-Carotene + Oxygen <=> 2 Retinal (R00032, EC 1.13.11.63). Catalysed by beta-carotene 15,15'-dioxygenase: BCO1 (125699043).
- Retinal <=> Retinoate. Retinal + NAD+ + H2O <=> Retinoate + NADH + H+ (R02123, EC 1.2.1.36). Catalysed by retinal dehydrogenase: ALDH1A1 (125687117), ALDH1A2 (125698003), ALDH1A3 (125698425).
- Retinoate <=> all-trans-4-Hydroxyretinoic acid. Retinoate + [Reduced NADPH---hemoprotein reductase] + Oxygen <=> all-trans-4-Hydroxyretinoic acid + [Oxidized NADPH---hemoprotein reductase] + H2O (R08392, EC 1.14.14.1, 1.14.14.-). Catalysed by cytochrome P450 family 2 subfamily C: 125694067, 125694068, 125694069, 125694070, 125694071; cytochrome P450 family 3 subfamily A: 125700893, 125700907; cytochrome P450 family 26 subfamily A: 125693389; cytochrome P450 family 26 subfamily B: 125692241; cytochrome P450 family 26 subfamily C: 125693388.
- Retinal <=> Retinoate. Retinal + Oxygen + H2O <=> Retinoate + Hydrogen peroxide (R02125, EC 1.2.3.1). Catalysed by aldehyde oxidase: AOX1 (125696819).
- Links Retinyl ester and 11-cis-Retinol. Retinyl ester + H2O <=> 11-cis-Retinol + Fatty acid (R08388, EC 3.1.1.64). Catalysed by retinoid isomerohydrolase / lutein isomerase: RPE65 (125693677).
- 11-cis-Retinol <=> 11-cis-Retinyl palmitate. Palmitoylphosphatidylcholine + 11-cis-Retinol <=> 11-cis-Retinyl palmitate + 2-Acyl-sn-glycero-3-phosphocholine (R08389, EC 2.3.1.135). Catalysed by phosphatidylcholine-retinol O-acyltransferase: LRAT (125692434).
- Retinol <=> Retinal. Retinol + NADP+ <=> Retinal + NADPH + H+ (R08379, EC 1.1.1.300, 1.1.1.-). Catalysed by short-chain dehydrogenase/reductase 3: DHRS3 (125703520); retinol dehydrogenase 10: RDH10 (125691461); retinol dehydrogenase 12: 125694384.
- Links Retinol and Retinyl ester. Phosphatidylcholine + Retinol <=> 2-Acyl-sn-glycero-3-phosphocholine + Retinyl ester (R08387, EC 2.3.1.135). Catalysed by phosphatidylcholine-retinol O-acyltransferase: LRAT.
- CoA <=> Acyl-carrier protein. CoA + Apo-[acyl-carrier protein] <=> Adenosine 3',5'-bisphosphate + Acyl-carrier protein (R01625, EC 2.7.8.-). Catalysed by 4'-phosphopantetheinyl transferase: AASDHPPT (125696053).
- Pantetheine 4'-phosphate <=> Dephospho-CoA. Dephospho-CoA + H2O <=> Pantetheine 4'-phosphate + AMP (R03036, EC 3.6.1.9). Catalysed by ectonucleotide pyrophosphatase/phosphodiesterase family member 1/3: ENPP1 (125689461), ENPP3 (125689462).
- Acetyl-CoA <=> Malonyl-CoA. Malonyl-CoA <=> Acetyl-CoA + CO2 (R00233, EC 4.1.1.9). Catalysed by malonyl-CoA decarboxylase: MLYCD (125699044).
- Malonyl-CoA <=> Very-long-chain 3-oxoacyl-CoA. Very-long-chain acyl-CoA + Malonyl-CoA <=> Very-long-chain 3-oxoacyl-CoA + CO2 + CoA (R10825, EC 2.3.1.199). Catalysed by elongation of very long chain fatty acids protein 6: ELOVL6, ELOVL3; elongation of very long chain fatty acids protein 2: ELOVL2 (125691367); elongation of very long chain fatty acids protein 5: ELOVL5 (125689594); elongation of very long chain fatty acids protein 1: ELOVL1 (125693302); elongation of very long chain fatty acids protein 4: ELOVL4 (125688648); elongation of very long chain fatty acids protein 7: ELOVL7 (125686904).
- Acetoacetyl-CoA <=> Acetoacetate. Succinyl-CoA + Acetoacetate <=> Succinate + Acetoacetyl-CoA (R00410, EC 2.8.3.5). Catalysed by 3-oxoacid CoA-transferase: OXCT1 (125686661).
- Acetoacetyl-CoA <=> Acetoacetate. ATP + Acetoacetate + CoA <=> AMP + Diphosphate + Acetoacetyl-CoA (R01357, EC 6.2.1.16). Catalysed by acetoacetyl-CoA synthetase: AACS (125701600).
- Cholesterol <=> Cholesterol sulfate. Cholesterol + Sulfate <=> Cholesterol sulfate + H2O (R08941, EC 3.1.6.2). Catalysed by steryl-sulfatase: STS (125685466).
- Cholesterol <=> Cholesterol sulfate. Cholesterol + 3'-Phosphoadenylyl sulfate <=> Cholesterol sulfate + Adenosine 3',5'-bisphosphate (R08977, EC 2.8.2.2). Catalysed by alcohol sulfotransferase: 125685596.
- Cholesterol <=> 7-Dehydrocholesterol. Cholesterol + Oxygen + NADH + H+ <=> 7-Dehydrocholesterol + NAD+ + 2 H2O (R11007, EC 1.14.19.21). Catalysed by cholesterol 7-desaturase: 125702752.
- Cholesterol <=> 7-Dehydrocholesterol. Cholesterol + Oxygen + NADPH + H+ <=> 7-Dehydrocholesterol + NADP+ + 2 H2O (R11008, EC 1.14.19.21). Catalysed by cholesterol 7-desaturase: 125702752.
- 3alpha,7alpha-Dihydroxy-5beta-cholestane <=> 3alpha,7alpha,12alpha-Trihydroxy-5beta-cholestane. 3alpha,7alpha-Dihydroxy-5beta-cholestane + [Reduced NADPH---hemoprotein reductase] + Oxygen <=> 3alpha,7alpha,12alpha-Trihydroxy-5beta-cholestane + [Oxidized NADPH---hemoprotein reductase] + H2O (R07204, EC 1.14.14.139). Catalysed by sterol 12-alpha-hydroxylase: 125696205.
- Episterol <=> 5,7,24(28)-Ergostatrienol. Episterol + 2 Ferrocytochrome b5 + Oxygen + 2 H+ <=> 5,7,24(28)-Ergostatrienol + 2 Ferricytochrome b5 + 2 H2O (R07505). Catalysed by Delta7-sterol 5-desaturase: SC5D.
- 24-Methylenecholesterol <=> 24-epi-Campesterol. 24-Methylenecholesterol + NADPH + H+ <=> 24-epi-Campesterol + NADP+ (R11096, EC 1.3.1.-). Catalysed by Delta24-sterol reductase: DHCR24.
- beta-Alanine <=> beta-Alanyl-L-lysine. ATP + L-Lysine + beta-Alanine <=> ADP + Orthophosphate + beta-Alanyl-L-lysine (R00910, EC 6.3.2.11). Catalysed by carnosine synthase: CARNS1 (125694971).
- beta-Alanine <=> Carnosine. ATP + L-Histidine + beta-Alanine <=> ADP + Orthophosphate + Carnosine (R01164, EC 6.3.2.11). Catalysed by carnosine synthase: CARNS1.
- Carnosine <=> beta-Alanyl-N(pi)-methyl-L-histidine. S-Adenosyl-L-methionine + Carnosine <=> S-Adenosyl-L-homocysteine + beta-Alanyl-N(pi)-methyl-L-histidine (R02144, EC 2.1.1.22). Catalysed by carnosine N-methyltransferase: CARNMT1 (125687119); carnosine N-methyltransferase: 125697041.
- beta-Alanine <=> Carnosine. Carnosine + H2O <=> beta-Alanine + L-Histidine (R01166, EC 3.4.13.18, 3.4.13.20). Catalysed by beta-Ala-His dipeptidase: 125691296; cytosolic nonspecific dipeptidase: CNDP2 (125691295).
- beta-Alanine + N(pi)-Methyl-L-histidine <=> beta-Alanyl-N(pi)-methyl-L-histidine. ATP + N(pi)-Methyl-L-histidine + beta-Alanine <=> ADP + Orthophosphate + beta-Alanyl-N(pi)-methyl-L-histidine (R03286, EC 6.3.2.11). Catalysed by carnosine synthase: CARNS1.
- beta-Alanine + N(pi)-Methyl-L-histidine <=> beta-Alanyl-N(pi)-methyl-L-histidine. beta-Alanyl-N(pi)-methyl-L-histidine + H2O <=> beta-Alanine + N(pi)-Methyl-L-histidine (R03288, EC 3.4.13.20). Catalysed by beta-Ala-His dipeptidase: 125691296.
- 3-Oxopropanoate <=> beta-Alanine. beta-Alanine + 2-Oxoglutarate <=> 3-Oxopropanoate + L-Glutamate (R00908, EC 2.6.1.19). Catalysed by 4-aminobutyrate aminotransferase / (S)-3-amino-2-methylpropionate transaminase: ABAT.
- Propanoyl-CoA <=> (S)-Methylmalonyl-CoA. (S)-Methylmalonyl-CoA <=> Propanoyl-CoA + CO2 (R00923, EC 4.1.1.-). Catalysed by ethylmalonyl-CoA/methylmalonyl-CoA decarboxylase: ECHDC1 (125689340).
- Methylmalonate <=> (R)-Methylmalonyl-CoA. Methylmalonate + CoA + ATP <=> (R)-Methylmalonyl-CoA + AMP + Diphosphate (R03383, EC 6.2.1.-). Catalysed by malonyl-CoA/methylmalonyl-CoA synthetase: ACSF3 (125699342).
- Propanoyl-CoA <=> 2-Methylacetoacetyl-CoA. Propanoyl-CoA + Acetyl-CoA <=> CoA + 2-Methylacetoacetyl-CoA (R00927, EC 2.3.1.16). Catalysed by acetyl-CoA acyltransferase 2: ACAA2; acetyl-CoA acyltransferase: HADHB; acetyl-CoA acyltransferase 1: ACAA1.
- Propanoyl-CoA <=> Enzyme N6-(S-propyldihydrolipoyl)lysine. Propanoyl-CoA + Enzyme N6-(dihydrolipoyl)lysine <=> CoA + Enzyme N6-(S-propyldihydrolipoyl)lysine (R10998, EC 2.3.1.168). Catalysed by 2-oxoisovalerate dehydrogenase E2 component (dihydrolipoyl transacylase): DBT.
- L-Glutamate <=> L-Glutamine. L-Glutamine + H2O <=> L-Glutamate + Ammonia (R00256, EC 3.5.1.2, 6.3.5.5). Catalysed by glutaminase: GLS (125697227); carbamoyl-phosphate synthase / aspartate carbamoyltransferase / dihydroorotase: CAD.
- 2-Oxoglutaramate <=> 2-Oxoglutarate. 2-Oxoglutaramate + H2O <=> 2-Oxoglutarate + Ammonia (R00269, EC 3.5.1.3). Catalysed by omega-amidase: NIT2 (125693159).
- L-Glutamate <=> (S)-1-Pyrroline-5-carboxylate. (S)-1-Pyrroline-5-carboxylate + NAD+ + 2 H2O <=> L-Glutamate + NADH + H+ (R00707, EC 1.2.1.88). Catalysed by 1-pyrroline-5-carboxylate dehydrogenase: ALDH4A1.
- 2-Oxoglutarate <=> L-Glutamate. L-Glutamate + NAD+ + H2O <=> 2-Oxoglutarate + Ammonia + NADH + H+ (R00243, EC 1.4.1.3). Catalysed by glutamate dehydrogenase (NAD(P)+): GLUD1.
- Glycine + 2-Oxoglutarate <=> Glyoxylate + L-Glutamate. Glycine + H2O + Oxygen <=> Glyoxylate + Ammonia + Hydrogen peroxide (R00366, EC 1.4.3.3). Catalysed by D-amino-acid oxidase: DAO (125701516).
- Glyoxylate <=> Glycolate. Glycolate + NADP+ <=> Glyoxylate + NADPH + H+ (R00465, EC 1.1.1.79). Catalysed by glyoxylate/hydroxypyruvate reductase: GRHPR.
- Glyoxylate <=> (4R)-4-Hydroxy-2-oxoglutarate. (4R)-4-Hydroxy-2-oxoglutarate <=> Pyruvate + Glyoxylate (R00471, EC 4.1.3.16). Catalysed by 4-hydroxy-2-oxoglutarate aldolase: HOGA1 (125693723).
- (4R)-4-Hydroxy-2-oxoglutarate <=> L-erythro-4-Hydroxyglutamate. L-erythro-4-Hydroxyglutamate + 2-Oxoglutarate <=> (4R)-4-Hydroxy-2-oxoglutarate + L-Glutamate (R05052, EC 2.6.1.1). Catalysed by aspartate aminotransferase, cytoplasmic: GOT1; aspartate aminotransferase, mitochondrial: GOT2.
- L-erythro-4-Hydroxyglutamate <=> L-1-Pyrroline-3-hydroxy-5-carboxylate. L-1-Pyrroline-3-hydroxy-5-carboxylate + NAD+ + 2 H2O <=> L-erythro-4-Hydroxyglutamate + NADH + H+ (R04444, EC 1.2.1.88). Catalysed by 1-pyrroline-5-carboxylate dehydrogenase: ALDH4A1.
- L-erythro-4-Hydroxyglutamate <=> L-1-Pyrroline-3-hydroxy-5-carboxylate. L-1-Pyrroline-3-hydroxy-5-carboxylate + NADP+ + 2 H2O <=> L-erythro-4-Hydroxyglutamate + NADPH + H+ (R04445, EC 1.2.1.88). Catalysed by 1-pyrroline-5-carboxylate dehydrogenase: ALDH4A1.
- L-erythro-4-Hydroxyglutamate <=> L-4-Hydroxyglutamate semialdehyde. L-erythro-4-Hydroxyglutamate + NADH + H+ <=> L-4-Hydroxyglutamate semialdehyde + NAD+ + H2O (R05051, EC 1.2.1.88). Catalysed by 1-pyrroline-5-carboxylate dehydrogenase: ALDH4A1.
- L-Serine + Glyoxylate <=> Glycine + Hydroxypyruvate. L-Serine + Pyruvate <=> Hydroxypyruvate + L-Alanine (R00585, EC 2.6.1.51). Catalysed by alanine-glyoxylate transaminase / serine-glyoxylate transaminase / serine-pyruvate transaminase: AGXT.
- Pyridoxine <=> Pyridoxine phosphate. ATP + Pyridoxine <=> ADP + Pyridoxine phosphate (R01909, EC 2.7.1.35). Catalysed by pyridoxine kinase: PDXK (125698077).
- Pyridoxine <=> Pyridoxine phosphate. Pyridoxine + Orthophosphate <=> Pyridoxine phosphate + H2O (R01911, EC 3.1.3.74). Catalysed by pyridoxal phosphatase: PDXP (125685578); pyridoxal phosphate phosphatase PHOSPHO2: PHOSPHO2 (125696862).
- Hydroxypyruvate <=> 2-Hydroxy-3-oxopropanoate (R01394, EC 5.3.1.22). Catalysed by hydroxypyruvate isomerase: HYI (125693018).
- Glycine <=> L-2-Amino-3-oxobutanoic acid. Acetyl-CoA + Glycine <=> CoA + L-2-Amino-3-oxobutanoic acid (R00371, EC 2.3.1.29). Catalysed by glycine C-acetyltransferase: GCAT (125693976).
- Glycine <=> L-Threonine. L-Threonine <=> Glycine + Acetaldehyde (R00751, EC 4.1.2.48). Catalysed by threonine aldolase: 125702258.
- L-Threonine <=> L-2-Amino-3-oxobutanoic acid. L-Threonine + NAD+ <=> L-2-Amino-3-oxobutanoic acid + NADH + H+ (R01465, EC 1.1.1.103). Catalysed by threonine 3-dehydrogenase: 125689803.
- L-Aspartate <=> N-Acetyl-L-aspartate. Acetyl-CoA + L-Aspartate <=> CoA + N-Acetyl-L-aspartate (R00487, EC 2.3.1.17). Catalysed by aspartate N-acetyltransferase: ASPNAT (125692270).
- L-Aspartate <=> N-Acetyl-L-aspartate. N-Acetyl-L-aspartate + H2O <=> Acetate + L-Aspartate (R00488, EC 3.5.1.15). Catalysed by aspartoacylase: ASPA (125703149).
- D-Aspartate <=> Oxaloacetate. D-Aspartate + H2O + Oxygen <=> Oxaloacetate + Ammonia + Hydrogen peroxide (R00359, EC 1.4.3.1). Catalysed by D-aspartate oxidase: DDO (125689741).
- Acetate <=> Acetyl-CoA. Acetyl-CoA + H2O <=> CoA + Acetate (R00227, EC 3.1.2.1). Catalysed by acetyl-CoA hydrolase: ACOT12 (125686791).
- Acetate <=> Acetyl adenylate. ATP + Acetate <=> Diphosphate + Acetyl adenylate (R00316, EC 6.2.1.1). Catalysed by acetyl-CoA synthetase: ACSS1, 125694607, ACSS2.
- Acetyl adenylate <=> Acetyl-CoA. Acetyl adenylate + CoA <=> AMP + Acetyl-CoA (R00236, EC 6.2.1.1). Catalysed by acetyl-CoA synthetase: ACSS1, 125694607, ACSS2.
- Acetaldehyde <=> Acetate. Acetaldehyde + NAD+ + H2O <=> Acetate + NADH + H+ (R00710, EC 1.2.1.3). Catalysed by aldehyde dehydrogenase (NAD+): ALDH2, ALDH3A2; aldehyde dehydrogenase family 9 member A1: ALDH9A1; aldehyde dehydrogenase family 7 member A1: ALDH7A1.
- Acetaldehyde <=> Acetate. Acetaldehyde + NADP+ + H2O <=> Acetate + NADPH + H+ (R00711, EC 1.2.1.5). Catalysed by aldehyde dehydrogenase (NAD(P)+): 125695315, 125695317, 125695318.
- Pyruvate <=> (R)-Lactate. (R)-Lactate + 2 Ferricytochrome c <=> Pyruvate + 2 Ferrocytochrome c + 2 H+ (R00197, EC 1.1.2.4). Catalysed by D-lactate dehydrogenase (cytochrome): LDHD (125699071).
- Acetyl phosphate <=> Acetate. Acetyl phosphate + H2O <=> Acetate + Orthophosphate (R00317, EC 3.6.1.7). Catalysed by acylphosphatase: ACYP2 (125688779), ACYP1 (125694467).
- Pyruvate <=> Acetyl-CoA. Pyruvate + CoA + NAD+ <=> Acetyl-CoA + CO2 + NADH + H+ (R00209, EC 1.2.1.104). Catalysed by pyruvate dehydrogenase E1 component subunit alpha: PDHA1 (125689421); pyruvate dehydrogenase E1 component subunit beta: PDHB (125698951); dihydrolipoyl dehydrogenase: DLD; pyruvate dehydrogenase E2 component (dihydrolipoyllysine-residue acetyltransferase): DLAT (125703545).
- Pyruvate <=> (S)-Lactate. (S)-Lactate + NAD+ <=> Pyruvate + NADH + H+ (R00703, EC 1.1.1.27). Catalysed by L-lactate dehydrogenase: 125694770, LDHB (125702794).
- Pyruvate <=> L-Cysteine. L-Cysteine + H2O <=> Hydrogen sulfide + Pyruvate + Ammonia (R00782, EC 4.4.1.1, 4.4.1.13). Catalysed by kynurenine---oxoglutarate transaminase / cysteine-S-conjugate beta-lyase / glutamine---phenylpyruvate transaminase: KYAT3, KYAT1; cystathionine gamma-lyase: CTH.
- L-Cystine <=> Thiocysteine. L-Cystine + H2O <=> Pyruvate + Ammonia + Thiocysteine (R02408, EC 4.4.1.1, 4.4.1.13). Catalysed by kynurenine---oxoglutarate transaminase / cysteine-S-conjugate beta-lyase / glutamine---phenylpyruvate transaminase: KYAT3, KYAT1; cystathionine gamma-lyase: CTH.
- L-Cysteate <=> 3-Sulfopyruvate. L-Cysteate + 2-Oxoglutarate <=> 3-Sulfopyruvate + L-Glutamate (R02433, EC 2.6.1.1). Catalysed by aspartate aminotransferase, cytoplasmic: GOT1; aspartate aminotransferase, mitochondrial: GOT2.
- Pyruvate <=> Mercaptopyruvate. Mercaptopyruvate + Thioredoxin <=> Hydrogen sulfide + Pyruvate + Thioredoxin disulfide (R03105, EC 2.8.1.2). Catalysed by thiosulfate/3-mercaptopyruvate sulfurtransferase: TST (125686782), MPST (125699600).
- Mercaptopyruvate <=> L-Cysteine. L-Cysteine + 2-Oxoglutarate <=> Mercaptopyruvate + L-Glutamate (R00895, EC 2.6.1.3). Catalysed by cysteine transaminase: CISD1 (125693265).
- 3-Sulfinylpyruvate <=> 3-Sulfino-L-alanine. 3-Sulfino-L-alanine + 2-Oxoglutarate <=> 3-Sulfinylpyruvate + L-Glutamate (R02619, EC 2.6.1.1). Catalysed by aspartate aminotransferase, cytoplasmic: GOT1; aspartate aminotransferase, mitochondrial: GOT2.
- 3-Sulfino-L-alanine <=> L-Cysteine. L-Cysteine + Oxygen <=> 3-Sulfino-L-alanine (R00893, EC 1.13.11.20). Catalysed by cysteine dioxygenase: CDO1 (125687206).
- L-Cysteine + [Enzyme]-cysteine <=> [Enzyme]-S-sulfanylcysteine. [Enzyme]-cysteine + L-Cysteine <=> [Enzyme]-S-sulfanylcysteine + L-Alanine (R07460, EC 2.8.1.7). Catalysed by cysteine desulfurase: NFS1 (125701224).
- 3-Sulfino-L-alanine <=> Hypotaurine. 3-Sulfino-L-alanine <=> Hypotaurine + CO2 (R02466, EC 4.1.1.15, 4.1.1.29). Catalysed by glutamate decarboxylase: GAD2, 125696948; sulfinoalanine decarboxylase / aspartate 1-decarboxylase: CSAD, GADL1.
- Taurine <=> L-Cysteate. L-Cysteate <=> Taurine + CO2 (R01682, EC 4.1.1.15, 4.1.1.29). Catalysed by glutamate decarboxylase: GAD2, 125696948; sulfinoalanine decarboxylase / aspartate 1-decarboxylase: CSAD, GADL1.
- Hypotaurine <=> Taurine. Hypotaurine + NADPH + H+ + Oxygen <=> Taurine + NADP+ + H2O (R12959, EC 1.8.1.-). Catalysed by dimethylaniline monooxygenase (N-oxide forming) / hypotaurine monooxygenase: 125693080, 125693261, 125693922.
- Mercaptopyruvate <=> L-Cysteine. L-Cysteine + 2-Oxoglutarate <=> Mercaptopyruvate + Glutamate (R00896, EC 2.6.1.1). Catalysed by aspartate aminotransferase, cytoplasmic: GOT1; aspartate aminotransferase, mitochondrial: GOT2.
- Phosphoenolpyruvate <=> Pyruvate. Nucleoside triphosphate + Pyruvate <=> NDP + Phosphoenolpyruvate (R02320, EC 2.7.1.40). Catalysed by pyruvate kinase: PKM.
- Oxaloacetate <=> L-Aspartate. L-Aspartate + H2O + Oxygen <=> Oxaloacetate + Ammonia + Hydrogen peroxide (R00357, EC 1.4.3.2). Catalysed by L-amino-acid oxidase: IL4I1.
- 2-Oxoglutarate <=> Succinyl-CoA. 2-Oxoglutarate + CoA + NAD+ <=> Succinyl-CoA + CO2 + NADH + H+ (R08549, EC 1.2.1.105). Catalysed by 2-oxoglutarate dehydrogenase E1 component: OGDH, OGDHL; dihydrolipoyl dehydrogenase: DLD; 2-oxoglutarate dehydrogenase E2 component (dihydrolipoamide succinyltransferase): DLST.
- D-Glutamate <=> D-Glutamine. D-Glutamine + H2O <=> D-Glutamate + Ammonia (R01579, EC 3.5.1.2). Catalysed by glutaminase: GLS.
- D-Glutamate <=> 5-Oxo-D-proline. D-Glutamate <=> 5-Oxo-D-proline + H2O (R01583, EC 4.2.1.48). Catalysed by D-glutamate cyclase: DGLUCY (125695522).
- trans,trans-Farnesyl diphosphate <=> Squalene. 2 trans,trans-Farnesyl diphosphate + NADPH + H+ <=> Squalene + 2 Diphosphate + NADP+ (R06223, EC 2.5.1.21). Catalysed by farnesyl-diphosphate farnesyltransferase: FDFT1.
- Desmosterol <=> Cholesterol. Cholesterol + NADP+ <=> Desmosterol + H+ + NADPH (R01457, EC 1.3.1.72). Catalysed by Delta24-sterol reductase: DHCR24.
- 7-Dehydrodesmosterol <=> 7-Dehydrocholesterol. 7-Dehydrodesmosterol + NADPH + H+ <=> 7-Dehydrocholesterol + NADP+ (R07507, EC 1.3.1.72). Catalysed by Delta24-sterol reductase: DHCR24.
- Lathosterol <=> 5alpha-Cholesta-7,24-dien-3beta-ol. Lathosterol + NADP+ <=> 5alpha-Cholesta-7,24-dien-3beta-ol + NADPH + H+ (R05703, EC 1.3.1.72). Catalysed by Delta24-sterol reductase: DHCR24.
- 2-Methylpropanoyl-CoA <=> 2-Methylprop-2-enoyl-CoA. 2-Methylpropanoyl-CoA + Acceptor <=> 2-Methylprop-2-enoyl-CoA + Reduced acceptor (R02661, EC 1.3.8.1, 1.3.8.5, 1.3.99.-). Catalysed by butyryl-CoA dehydrogenase: ACADS; short-chain 2-methylacyl-CoA dehydrogenase: ACADSB; isobutyryl-CoA dehydrogenase: ACAD8 (125703579).
- 2-Methylprop-2-enoyl-CoA <=> (S)-3-Hydroxyisobutyryl-CoA. 2-Methylprop-2-enoyl-CoA + H2O <=> (S)-3-Hydroxyisobutyryl-CoA (R04224, EC 4.2.1.17). Catalysed by enoyl-CoA hydratase: ECHS1; enoyl-CoA hydratase / 3-hydroxyacyl-CoA dehydrogenase / 3,2-trans-enoyl-CoA isomerase: EHHADH; enoyl-CoA hydratase / long-chain 3-hydroxyacyl-CoA dehydrogenase: HADHA.
- (S)-3-Hydroxyisobutyryl-CoA <=> (S)-3-Hydroxyisobutyrate. (S)-3-Hydroxyisobutyryl-CoA + H2O <=> CoA + (S)-3-Hydroxyisobutyrate (R05064, EC 3.1.2.4). Catalysed by 3-hydroxyisobutyryl-CoA hydrolase: HIBCH.
- (S)-3-Hydroxyisobutyrate <=> (S)-Methylmalonate semialdehyde. (S)-3-Hydroxyisobutyrate + NAD+ <=> (S)-Methylmalonate semialdehyde + NADH + H+ (R05066, EC 1.1.1.31). Catalysed by 3-hydroxyisobutyrate dehydrogenase: HIBADH (125696085).
- (S)-Methylmalonate semialdehyde <=> Propanoyl-CoA. (S)-Methylmalonate semialdehyde + CoA + NAD+ <=> Propanoyl-CoA + CO2 + NADH + H+ (R00935, EC 1.2.1.27). Catalysed by malonate-semialdehyde dehydrogenase (acetylating) / methylmalonate-semialdehyde dehydrogenase: ALDH6A1.
